2'-deoxy-alpha-D-ribose 1-phosphate degradation in an organism or community that the file does not name
Subsystem of 4_gapfilling_aucome (AuReMe/MeneVal), a genome-scale metabolic model of an organism or community that the file does not name. It holds 3 reactions and 8 genes.

1. D-deoxyribose 1,5-phosphomutase
   2-deoxy-α-D-ribose 1-phosphate <=> 2-deoxy-D-ribose 5-phosphate  (cytosol)
   Genes: (c4150) or (c5467)

2. Deoxyribose-phosphate aldolase
   2-deoxy-D-ribose 5-phosphate <=> acetaldehyde + D-glyceraldehyde 3-phosphate  (cytosol)
   Genes: (c4827) or (c5465) or (c5466)

3. acetaldehyde:NAD+ oxidoreductase (CoA-acetylating)
   acetaldehyde + CoA + NAD+ <=> H+ + acetyl-CoA + NADH  (cytosol)
   Genes: (c4534 and c2980) or (c1705)